A KEGG organism pathway
Organism: Xylella fastidiosa Hib4 (Prokaryotes > Bacteria > other Gammaproteobacteria > Xylella)
Projected from a reference pathway through KEGG orthologs, so not all of it need apply to this organism.

[Reaction sequence 1]
Step 1: UDP-glucose => UDP-glucuronate. UDP-glucose + H2O + 2 NAD+ <=> UDP-glucuronate + 2 NADH + 2 H+ (R00286, EC 1.1.1.22). Catalysed by UDPglucose 6-dehydrogenase: XFHB_07340, XFHB_07875.
Step 2: UDP-glucuronate <=> UDP-D-galacturonate (R01385, EC 5.1.3.6). Catalysed by UDP-glucuronate 4-epimerase: XFHB_08795.

[Further reactions]
* L-Gulonate <=> L-Gulono-1,4-lactone. L-Gulono-1,4-lactone + H2O <=> L-Gulonate (R02933, EC 3.1.1.17). Catalysed by gluconolactonase: XFHB_09230.
* Ascorbate => Dehydroascorbate. Oxygen + 2 Ascorbate <=> 2 Dehydroascorbate + 2 H2O (R00068, EC 1.10.3.3). Catalysed by L-ascorbate oxidase: XFHB_12445.

The pathway described above: Ascorbate and aldarate metabolism - Xylella fastidiosa Hib4
KEGG pathway xfh00053
Class: Metabolism > Carbohydrate metabolism

[Modules complete in this genome]
* UDP-GlcA/GalA biosynthesis, UDP-Glc => UDP-GlcA => UDP-GalA (M00999)
